Pathway: Pentose and glucuronate interconversions - Streptococcus intermedius B196
KEGG pathway sib00040
Organism: Streptococcus intermedius B196 (Prokaryotes > Bacteria > Bacilli > Streptococcus)
Derived from the reference map by orthology, which does not show that the pathway is active here.
Class: Metabolism > Carbohydrate metabolism

Reactions:
* D-Glucose 1-phosphate => UDP-glucose. UTP + D-Glucose 1-phosphate <=> Diphosphate + UDP-glucose (R00289, EC 2.7.7.9). Catalysed by UTP--glucose-1-phosphate uridylyltransferase: galU (SIR_1692).
* 3-Dehydro-L-gulonate 6-phosphate => L-Xylulose 5-phosphate. 3-Dehydro-L-gulonate 6-phosphate + H+ <=> L-Xylulose 5-phosphate + CO2 (R07125, EC 4.1.1.85). Catalysed by 3-dehydro-L-gulonate-6-phosphate decarboxylase: ulaD (SIR_1655).
* D-Ribulose 5-phosphate <=> D-Xylulose 5-phosphate (R01529, EC 5.1.3.1). Catalysed by ribulose-phosphate 3-epimerase: rpe (SIR_0204).
* L-Ribulose 5-phosphate <=> L-Xylulose 5-phosphate (R03244, EC 5.1.3.22). Catalysed by L-ribulose-5-phosphate 3-epimerase: sga (SIR_1654).
* L-Ribulose 5-phosphate <=> D-Xylulose 5-phosphate (R05850, EC 5.1.3.4). Catalysed by L-ribulose-5-phosphate 4-epimerase: araD (SIR_1653).
